Reactions with no subsystem in an organism or community that the file does not name
Subsystem of S. cerevisiae genome-scale model (GargoyleLizy/HPC_Python_parallel_subp), a genome-scale metabolic model of an organism or community that the file does not name. It holds 3 reactions.

1. YGL205W, YKR009C, YIL160C
   YGL205W + YKR009C + YIL160C -> YGL205W:YKR009C:YIL160C  (c)

2. YGR037C, YNR016C, YKL182W, YPL231W
   YGR037C + YNR016C + YKL182W + YPL231W -> YGR037C:YNR016C:YKL182W:YPL231W  (c)

3. YKL192C, YER061C, YOR221C, YKL055C
   YKL192C + YER061C + YOR221C + YKL055C -> YKL192C:YER061C:YOR221C:YKL055C  (c)